One subsystem of SRR9205666.asm1 (Gibbons-Lab/2021_microbiome_course_data), a genome-scale metabolic model of an organism or community that the file does not name: 226 reactions and 76 genes (part 2 of 2).
The model file names no subsystems; reactions are grouped by the subsystem or pathway that their identifiers have in BiGG, VMH, KEGG or MetaCyc, so a group may be only a fragment of its pathway.

124. Phosphatidate transport via ABC system (n-C14:0, periplasm)
   ATP [cytosol] + H2O [cytosol] + 1,2-ditetradecanoyl-sn-glycerol 3-phosphate [cytosol] → ADP [cytosol] + H+ [cytosol] + 1,2-ditetradecanoyl-sn-glycerol 3-phosphate [periplasm] + Phosphate [cytosol]
   Genes: k141_4_66
   MetaNetX MNXR102305

125. Phosphatidate transport via ABC system (n-C14:1, periplasm)
   ATP [cytosol] + H2O [cytosol] + 1,2-ditetradec-7-enoyl-sn-glycerol 3-phosphate [cytosol] → ADP [cytosol] + H+ [cytosol] + 1,2-ditetradec-7-enoyl-sn-glycerol 3-phosphate [periplasm] + Phosphate [cytosol]
   Genes: k141_4_66
   MetaNetX MNXR102306

126. Phosphatidate transport via ABC system (n-C16:0, periplasm)
   ATP [cytosol] + H2O [cytosol] + 1,2-dihexadecanoyl-sn-glycerol 3-phosphate [cytosol] → ADP [cytosol] + H+ [cytosol] + 1,2-dihexadecanoyl-sn-glycerol 3-phosphate [periplasm] + Phosphate [cytosol]
   Genes: k141_4_66
   MetaNetX MNXR102307

127. Phosphatidate transport via ABC system (n-C16:1, periplasm)
   ATP [cytosol] + H2O [cytosol] + 1,2-dihexadec-9-enoyl-sn-glycerol 3-phosphate [cytosol] → ADP [cytosol] + H+ [cytosol] + 1,2-dihexadec-9-enoyl-sn-glycerol 3-phosphate [periplasm] + Phosphate [cytosol]
   Genes: k141_4_66
   MetaNetX MNXR102308

128. Phosphatidate transport via ABC system (n-C18:0, periplasm)
   ATP [cytosol] + H2O [cytosol] + 1,2-dioctadecanoyl-sn-glycerol 3-phosphate [cytosol] → ADP [cytosol] + H+ [cytosol] + 1,2-dioctadecanoyl-sn-glycerol 3-phosphate [periplasm] + Phosphate [cytosol]
   Genes: k141_4_66
   MetaNetX MNXR102309

129. Phosphatidate transport via ABC system (n-C18:1, periplasm)
   ATP [cytosol] + H2O [cytosol] + 1,2-dioctadec-11-enoyl-sn-glycerol 3-phosphate [cytosol] → ADP [cytosol] + H+ [cytosol] + 1,2-dioctadec-11-enoyl-sn-glycerol 3-phosphate [periplasm] + Phosphate [cytosol]
   Genes: k141_4_66
   MetaNetX MNXR102310

130. Phosphatidylethanolamine transport via ABC system (n-C12:0, periplasm)
   ATP [cytosol] + H2O [cytosol] + Phosphatidylethanolamine (didodecanoyl, n-C12:0) [cytosol] → ADP [cytosol] + H+ [cytosol] + Phosphatidylethanolamine (didodecanoyl, n-C12:0) [periplasm] + Phosphate [cytosol]
   Genes: k141_4_66
   MetaNetX MNXR102441

131. Phosphatidylethanolamine transport via ABC system (n-C14:0, periplasm)
   ATP [cytosol] + H2O [cytosol] + Phosphatidylethanolamine (ditetradecanoyl, n-C14:0) [cytosol] → ADP [cytosol] + H+ [cytosol] + Phosphatidylethanolamine (ditetradecanoyl, n-C14:0) [periplasm] + Phosphate [cytosol]
   Genes: k141_4_66
   MetaNetX MNXR102442

132. Phosphatidylethanolamine transport via ABC system (n-C14:1, periplasm)
   ATP [cytosol] + H2O [cytosol] + Phosphatidylethanolamine (ditetradec-7-enoyl, n-C14:1) [cytosol] → ADP [cytosol] + H+ [cytosol] + Phosphatidylethanolamine (ditetradec-7-enoyl, n-C14:1) [periplasm] + Phosphate [cytosol]
   Genes: k141_4_66
   MetaNetX MNXR102443

133. Phosphatidylethanolamine transport via ABC system (n-C16:0, periplasm)
   ATP [cytosol] + H2O [cytosol] + Phosphatidylethanolamine (dihexadecanoyl, n-C16:0) [cytosol] → ADP [cytosol] + H+ [cytosol] + Phosphatidylethanolamine (dihexadecanoyl, n-C16:0) [periplasm] + Phosphate [cytosol]
   Genes: k141_4_66
   MetaNetX MNXR102444

134. Phosphatidylethanolamine transport via ABC system (n-C16:1, periplasm)
   ATP [cytosol] + H2O [cytosol] + Phosphatidylethanolamine (dihexadec-9enoyl, n-C16:1) [cytosol] → ADP [cytosol] + H+ [cytosol] + Phosphatidylethanolamine (dihexadec-9enoyl, n-C16:1) [periplasm] + Phosphate [cytosol]
   Genes: k141_4_66
   MetaNetX MNXR102445

135. Phosphatidylethanolamine transport via ABC system (n-C18:0, periplasm)
   ATP [cytosol] + H2O [cytosol] + Phosphatidylethanolamine (dioctadecanoyl, n-C18:0) [cytosol] → ADP [cytosol] + H+ [cytosol] + Phosphatidylethanolamine (dioctadecanoyl, n-C18:0) [periplasm] + Phosphate [cytosol]
   Genes: k141_4_66
   MetaNetX MNXR102450

136. Phosphatidylethanolamine transport via ABC system (n-C18:1, periplasm)
   ATP [cytosol] + H2O [cytosol] + Phosphatidylethanolamine (dioctadec-11-enoyl, n-C18:1) [cytosol] → ADP [cytosol] + H+ [cytosol] + Phosphatidylethanolamine (dioctadec-11-enoyl, n-C18:1) [periplasm] + Phosphate [cytosol]
   Genes: k141_4_66
   MetaNetX MNXR102459

137. Phosphatidylglycerol transport via ABC system (n-C12:0, periplasm)
   ATP [cytosol] + H2O [cytosol] + Phosphatidylglycerol (didodecanoyl, n-C12:0) [cytosol] → ADP [cytosol] + H+ [cytosol] + Phosphatidylglycerol (didodecanoyl, n-C12:0) [periplasm] + Phosphate [cytosol]
   Genes: k141_4_66
   MetaNetX MNXR102516

138. Phosphatidylglycerol transport via ABC system (n-C14:0, periplasm)
   ATP [cytosol] + H2O [cytosol] + Phosphatidylglycerol (ditetradecanoyl, n-C14:0) [cytosol] → ADP [cytosol] + H+ [cytosol] + Phosphatidylglycerol (ditetradecanoyl, n-C14:0) [periplasm] + Phosphate [cytosol]
   Genes: k141_4_66
   MetaNetX MNXR102517

139. Phosphatidylglycerol transport via ABC system (n-C14:1, periplasm)
   ATP [cytosol] + H2O [cytosol] + Phosphatidylglycerol (ditetradec-7-enoyl, n-C14:1) [cytosol] → ADP [cytosol] + H+ [cytosol] + Phosphatidylglycerol (ditetradec-7-enoyl, n-C14:1) [periplasm] + Phosphate [cytosol]
   Genes: k141_4_66
   MetaNetX MNXR102518

140. Phosphatidylglycerol transport via ABC system (n-C16:0, periplasm)
   ATP [cytosol] + H2O [cytosol] + Phosphatidylglycerol (dihexadecanoyl, n-C16:0) [cytosol] → ADP [cytosol] + H+ [cytosol] + Phosphatidylglycerol (dihexadecanoyl, n-C16:0) [periplasm] + Phosphate [cytosol]
   Genes: k141_4_66
   MetaNetX MNXR102519

141. Phosphatidylglycerol transport via ABC system (n-C16:1, periplasm)
   ATP [cytosol] + H2O [cytosol] + Phosphatidylglycerol (dihexadec-9-enoyl, n-C16:1) [cytosol] → ADP [cytosol] + H+ [cytosol] + Phosphatidylglycerol (dihexadec-9-enoyl, n-C16:1) [periplasm] + Phosphate [cytosol]
   Genes: k141_4_66
   MetaNetX MNXR102520

142. Phosphatidylglycerol transport via ABC system (n-C18:0, periplasm)
   ATP [cytosol] + H2O [cytosol] + Phosphatidylglycerol (dioctadecanoyl, n-C18:0) [cytosol] → ADP [cytosol] + H+ [cytosol] + Phosphatidylglycerol (dioctadecanoyl, n-C18:0) [periplasm] + Phosphate [cytosol]
   Genes: k141_4_66
   MetaNetX MNXR102521

143. Phosphatidylglycerol transport via ABC system (n-C18:1, periplasm)
   ATP [cytosol] + H2O [cytosol] + Phosphatidylglycerol (dioctadec-11-enoyl, n-C18:1) [cytosol] → ADP [cytosol] + H+ [cytosol] + Phosphatidylglycerol (dioctadec-11-enoyl, n-C18:1) [periplasm] + Phosphate [cytosol]
   Genes: k141_4_66
   MetaNetX MNXR102524

144. Phosphatidylglycerophosphate transport via ABC system (n-C12:0, periplasm)
   ATP [cytosol] + H2O [cytosol] + Phosphatidylglycerophosphate (didodecanoyl, n-C12:0) [cytosol] → ADP [cytosol] + H+ [cytosol] + Phosphatidylglycerophosphate (didodecanoyl, n-C12:0) [periplasm] + Phosphate [cytosol]
   Genes: k141_4_66
   MetaNetX MNXR102550

145. Phosphatidylglycerophosphate transport via ABC system (n-C14:0, periplasm)
   ATP [cytosol] + H2O [cytosol] + Phosphatidylglycerophosphate (ditetradecanoyl, n-C14:0) [cytosol] → ADP [cytosol] + H+ [cytosol] + Phosphatidylglycerophosphate (ditetradecanoyl, n-C14:0) [periplasm] + Phosphate [cytosol]
   Genes: k141_4_66
   MetaNetX MNXR102551

146. Phosphatidylglycerophosphate transport via ABC system (n-C14:1, periplasm)
   ATP [cytosol] + H2O [cytosol] + Phosphatidylglycerophosphate (ditetradec-7-enoyl, n-C14:1) [cytosol] → ADP [cytosol] + H+ [cytosol] + Phosphatidylglycerophosphate (ditetradec-7-enoyl, n-C14:1) [periplasm] + Phosphate [cytosol]
   Genes: k141_4_66
   MetaNetX MNXR102552

147. Phosphatidylglycerophosphate transport via ABC system (n-C16:0, periplasm)
   ATP [cytosol] + H2O [cytosol] + Phosphatidylglycerophosphate (dihexadecanoyl, n-C16:0) [cytosol] → ADP [cytosol] + H+ [cytosol] + Phosphatidylglycerophosphate (dihexadecanoyl, n-C16:0) [periplasm] + Phosphate [cytosol]
   Genes: k141_4_66
   MetaNetX MNXR102553

148. Phosphatidylglycerophosphate transport via ABC system (n-C16:1, periplasm)
   ATP [cytosol] + H2O [cytosol] + Phosphatidylglycerophosphate (dihexadec-9-enoyl, n-C16:1) [cytosol] → ADP [cytosol] + H+ [cytosol] + Phosphatidylglycerophosphate (dihexadec-9-enoyl, n-C16:1) [periplasm] + Phosphate [cytosol]
   Genes: k141_4_66
   MetaNetX MNXR102554

149. Phosphatidylglycerophosphate transport via ABC system (n-C18:0, periplasm)
   ATP [cytosol] + H2O [cytosol] + Phosphatidylglycerophosphate (dioctadecanoyl, n-C18:0) [cytosol] → ADP [cytosol] + H+ [cytosol] + Phosphatidylglycerophosphate (dioctadecanoyl, n-C18:0) [periplasm] + Phosphate [cytosol]
   Genes: k141_4_66
   MetaNetX MNXR102555

150. Phosphatidylglycerophosphate transport via ABC system (n-C18:1, periplasm)
   ATP [cytosol] + H2O [cytosol] + Phosphatidylglycerophosphate (dioctadec-11-enoyl, n-C18:1) [cytosol] → ADP [cytosol] + H+ [cytosol] + Phosphatidylglycerophosphate (dioctadec-11-enoyl, n-C18:1) [periplasm] + Phosphate [cytosol]
   Genes: k141_4_66
   MetaNetX MNXR102558

151. Phosphate transport in via three Na+ symporter (periplasm)
   3 Sodium [periplasm] + Phosphate [periplasm] → 3 Sodium [cytosol] + Phosphate [cytosol]
   Genes: k141_67_38
   MetaNetX MNXR102874

152. Inorganic diphosphatase (one proton translocation) (periplasm), EC 3.6.1.1
   H2O [cytosol] + Diphosphate [cytosol] → H+ [periplasm] + 2 Phosphate [cytosol]
   Genes: k141_26_51
   Rhea 24576, 24577; KEGG R00004; MetaNetX MNXR100808

153. Na+/Propionate symporter (periplasm)
   Sodium [periplasm] + Propionate (n-C3:0) [periplasm] → Sodium [cytosol] + Propionate (n-C3:0) [cytosol]
   MetaNetX MNXR103093

154. Propanol transport in via proton symport (periplasm)
   H+ [periplasm] + 1-Propanol [periplasm] → H+ [cytosol] + 1-Propanol [cytosol]
   MetaNetX MNXR103124

155. L-Prolinylglycine (Pro-Gly) transport via ABC system (periplasm)
   ATP [cytosol] + H2O [cytosol] + L-Prolinylglycine [periplasm] → ADP [cytosol] + H+ [cytosol] + Phosphate [cytosol] + L-Prolinylglycine [cytosol]
   MetaNetX MNXR103190

156. L-proline transport via ABC system (periplasm)
   ATP [cytosol] + H2O [cytosol] + L-Proline [periplasm] → ADP [cytosol] + H+ [cytosol] + Phosphate [cytosol] + L-Proline [cytosol]
   Genes: k141_23_53 or k141_43_131 or (k141_43_130 and k141_43_131)
   Rhea 29815, 29816; MetaNetX MNXR103210

157. Putrescine transport via ABC system (periplasm), EC 3.6.3.31
   ATP [cytosol] + H2O [cytosol] + Putrescine [periplasm] → ADP [cytosol] + H+ [cytosol] + Phosphate [cytosol] + Putrescine [cytosol]
   Genes: k141_9_15 or (k141_67_116 and k141_9_17) or (k141_9_15 and k141_9_17) or (k141_67_116 and k141_9_16 and k141_9_17) or (k141_9_15 and k141_9_16 and k141_9_17)
   Rhea 29995, 29996; MetaNetX MNXR103338

158. Putrescine transport in via proton symport
   H+ [periplasm] + Putrescine [periplasm] → H+ [cytosol] + Putrescine [cytosol]
   Genes: k141_59_8
   Rhea 28891, 28892; MetaNetX MNXR103340

159. Pyruvate transport via sodium symport
   Sodium [periplasm] + Pyruvate [periplasm] → Sodium [cytosol] + Pyruvate [cytosol]
   MetaNetX MNXR103387

160. P methyltoluene passive diffusion
   P-methyltoluene [periplasm] → P-methyltoluene [cytosol]
   MetaNetX MNXR103388

161. R 3 Hydroxy acid transport diffusion C50   periplasm
   3 Hydroxypentanoic acid [periplasm] ⇌ 3 Hydroxypentanoic acid [cytosol]

162. R 3 Hydroxy acid transport diffusion C70   periplasm
   3 hydroxyheptanoic acid [periplasm] ⇌ 3 hydroxyheptanoic acid [cytosol]

163. R 3 Hydroxyphenyl acid transport diffusion C50   periplasm
   3 Hydroxy 5 phenylpentanoic acic [periplasm] ⇌ 3 Hydroxy 5 phenylpentanoic acic [cytosol]

164. R 3 Hydroxyphenyl acid transport diffusion C60   periplasm
   3 Hydroxy 6 phenylhexanoic acid [periplasm] ⇌ 3 Hydroxy 6 phenylhexanoic acid [cytosol]

165. R 3 Hydroxyphenyl acid transport diffusion C70   periplasm
   3 Hydroxy 7 phenylheptanoic acid [periplasm] ⇌ 3 Hydroxy 7 phenylheptanoic acid [cytosol]

166. R 3 Hydroxyphenyl acid transport diffusion C80   periplasm
   3 Hydroxy 8 phenyloctanoic acid [periplasm] ⇌ 3 Hydroxy 8 phenyloctanoic acid [cytosol]

167. D-ribose transport via ABC system (periplasm), EC 3.6.3.17
   ATP [cytosol] + H2O [cytosol] + D-Ribose [periplasm] → ADP [cytosol] + H+ [cytosol] + Phosphate [cytosol] + D-Ribose [cytosol]
   Genes: k141_43_69 or k141_50_26 or (k141_104_22 and k141_43_69)
   Rhea 29903, 29904; MetaNetX MNXR104034

168. L-rhamnose transport via proton symport (periplasm)
   H+ [periplasm] + L-Rhamnose [periplasm] → H+ [cytosol] + L-Rhamnose [cytosol]
   Genes: k141_96_159
   Rhea 29947, 29948; MetaNetX MNXR104041

169. Salmochelin S4 transport via ABC system periplasm
   ATP [cytosol] + H2O [cytosol] + Salmochelin-S4 [cytosol] → ADP [cytosol] + H+ [cytosol] + Phosphate [cytosol] + Salmochelin-S4 [periplasm]
   Genes: k141_39_15 or k141_4_128
   MetaNetX MNXR104260

170. Sulfite transport via ABC system (periplasm)
   ATP [cytosol] + H2O [cytosol] + Sulfite [periplasm] → ADP [cytosol] + H+ [cytosol] + Phosphate [cytosol] + Sulfite [cytosol]
   Genes: k141_23_53 or (k141_23_53 and k141_9_17)
   MetaNetX MNXR104458

171. Sulfate transport via sodium symport
   Sodium [periplasm] + Sulfate [periplasm] → Sodium [cytosol] + Sulfate [cytosol]
   Genes: k141_91_63

172. Spermidine transport via ABC system (periplasm), EC 3.6.3.31
   ATP [cytosol] + H2O [cytosol] + Spermidine [periplasm] → ADP [cytosol] + H+ [cytosol] + Phosphate [cytosol] + Spermidine [cytosol]
   Genes: k141_9_15 or (k141_9_15 and k141_9_17) or (k141_9_15 and k141_9_16 and k141_9_17)
   Rhea 29999, 30000; MetaNetX MNXR104494

173. Sucrose transport via PEP:Pyr  (periplasm)
   Phosphoenolpyruvate [cytosol] + Sucrose [periplasm] → Pyruvate [cytosol] + Sucrose 6-phosphate [cytosol]
   Genes: k141_43_43
   MetaNetX MNXR104643

174. D-tartrate transport via proton symport (3 H) (periplasm)
   3 H+ [periplasm] + D-tartrate [periplasm] → 3 H+ [cytosol] + D-tartrate [cytosol]
   Genes: k141_97_97
   MetaNetX MNXR104725

175. Taurine transport via ABC system (periplasm), EC 3.6.3.36
   ATP [cytosol] + H2O [cytosol] + Taurine [periplasm] → ADP [cytosol] + H+ [cytosol] + Phosphate [cytosol] + Taurine [cytosol]
   Genes: k141_60_37
   Rhea 14613, 14614; MetaNetX MNXR104732

176. Thymidine transport in via proton symport (periplasm)
   H+ [periplasm] + Thymidine [periplasm] → H+ [cytosol] + Thymidine [cytosol]
   Genes: k141_60_56
   Rhea 29955, 29956; MetaNetX MNXR104818

177. L-threonine transport via ABC system (periplasm)
   ATP [cytosol] + H2O [cytosol] + L-Threonine [periplasm] → ADP [cytosol] + H+ [cytosol] + Phosphate [cytosol] + L-Threonine [cytosol]
   Genes: k141_23_51 or (k141_23_51 and k141_43_69)
   MetaNetX MNXR104849

178. Trinitrotoluene transport via diffusion  periplasm to cytosol  irreversible
   2 4 6 Trinitrotoluene [periplasm] → 2 4 6 Trinitrotoluene [cytosol]

179. Toluene transport via diffusion
   Toluene [periplasm] → Toluene [cytosol]
   MetaNetX MNXR104917

180. Trehalose transport via PEP:Pyr PTS (periplasm), EC 2.7.1.69
   Phosphoenolpyruvate [cytosol] + Trehalose [periplasm] → Pyruvate [cytosol] + Alpha,alpha'-Trehalose 6-phosphate [cytosol]
   Genes: k141_43_43
   MetaNetX MNXR104931

181. Tetracycline transport
   H+ [periplasm] + Tetracycline [periplasm] → H+ [cytosol] + Tetracycline [cytosol]

182. Uric acid transporter
   H+ [periplasm] + Urate [periplasm] → H+ [cytosol] + Urate [cytosol]
   Genes: k141_91_147

183. Uridine transport in via proton symport (periplasm)
   H+ [periplasm] + Uridine [periplasm] → H+ [cytosol] + Uridine [cytosol]
   Genes: k141_60_56
   Rhea 29951, 29952; MetaNetX MNXR105166

184. L-valine transport via ABC system (periplasm)
   ATP [cytosol] + H2O [cytosol] + L-Valine [periplasm] → ADP [cytosol] + H+ [cytosol] + Phosphate [cytosol] + L-Valine [cytosol]
   Genes: k141_23_51 or k141_23_53 or (k141_23_51 and k141_25_153) or (k141_23_51 and k141_43_69)
   Rhea 29803, 29804; MetaNetX MNXR105187

185. Xanthine transport in via proton symport (periplasm)
   H+ [periplasm] + Xanthine [periplasm] → H+ [cytosol] + Xanthine [cytosol]
   Genes: k141_91_147
   Rhea 29663, 29664; MetaNetX MNXR105227

186. Xanthine reversible transport (periplasm)
   Xanthine [periplasm] ⇌ Xanthine [cytosol]
   MetaNetX MNXR105226

187. Xanthosine transport via proton symport (periplasm)
   H+ [periplasm] + Xanthosine [periplasm] → H+ [cytosol] + Xanthosine [cytosol]
   Genes: k141_60_56
   Rhea 28939, 28940; MetaNetX MNXR105246

188. D-xylose transport via ABC system (periplasm)
   ATP [cytosol] + H2O [cytosol] + D-Xylose [periplasm] → ADP [cytosol] + H+ [cytosol] + Phosphate [cytosol] + D-Xylose [cytosol]
   Genes: k141_97_101
   Rhea 29899, 29900; MetaNetX MNXR105268

189. D-xylose transport in via proton symport (periplasm)
   H+ [periplasm] + D-Xylose [periplasm] → H+ [cytosol] + D-Xylose [cytosol]
   Genes: k141_18_120 or k141_34_26 or k141_96_90
   Rhea 28959, 28960; MetaNetX MNXR105271

190. Autoinducer-2 ABC transporter
   ATP [cytosol] + H2O [cytosol] + (2R,4S)-2-methyl-2,3,3,4-tetrahydroxytetrahydrofuran [periplasm] → ADP [cytosol] + H+ [cytosol] + (2R,4S)-2-methyl-2,3,3,4-tetrahydroxytetrahydrofuran [cytosol] + Phosphate [cytosol]
   Genes: k141_43_69

191. Quorum signal AI-2 exporter
   (2R,4S)-2-methyl-2,3,3,4-tetrahydroxytetrahydrofuran [cytosol] → (2R,4S)-2-methyl-2,3,3,4-tetrahydroxytetrahydrofuran [periplasm]

192. L-arabinose transport via ABC system (periplasm), EC 3.6.3.17
   L-Arabinose [periplasm] + ATP [cytosol] + H2O [cytosol] → ADP [cytosol] + L-Arabinose [cytosol] + H+ [cytosol] + Phosphate [cytosol]
   Genes: k141_25_153 or k141_91_338
   MetaNetX MNXR95935

193. L-arabinose transport via proton antiport (periplasm)
   L-Arabinose [cytosol] + H+ [periplasm] → L-Arabinose [periplasm] + H+ [cytosol]
   MetaNetX MNXR95937

194. L-arabinose transport via proton symport (periplasm)
   L-Arabinose [periplasm] + H+ [periplasm] → L-Arabinose [cytosol] + H+ [cytosol]
   Genes: k141_96_90
   MetaNetX MNXR95936

195. Arsenate reversible transport via symport (periplasm)
   Arsenate [periplasm] + H+ [periplasm] → Arsenate [cytosol] + H+ [cytosol]
   Genes: k141_91_365
   MetaNetX MNXR96074

196. Arsenate transporter via sodium antiport (periplasm)
   Arsenate [cytosol] + Sodium [periplasm] → Arsenate [periplasm] + Sodium [cytosol]
   MetaNetX MNXR96075

197. Lysine/Cadaverine antiporter (periplasm)
   1,5-Diaminopentane [cytosol] + H+ [periplasm] + L-Lysine [periplasm] → 1,5-Diaminopentane [periplasm] + H+ [cytosol] + L-Lysine [cytosol]
   MetaNetX MNXR96445

198. L-lysine transport out via proton antiport (cytoplasm to periplasm)
   H+ [periplasm] + L-Lysine [cytosol] → H+ [cytosol] + L-Lysine [periplasm]
   Genes: k141_105_51
   MetaNetX MNXR101267

199. L-lysine transport via ABC system (periplasm), EC 3.6.3.21
   ATP [cytosol] + H2O [cytosol] + L-Lysine [periplasm] → ADP [cytosol] + H+ [cytosol] + L-Lysine [cytosol] + Phosphate [cytosol]
   Genes: k141_25_33 or k141_35_29 or k141_67_116
   Rhea 29887, 29888; MetaNetX MNXR101265

200. Cadmium (Cd+2) transport out via proton antiport (periplasm)
   Cadmium [cytosol] + H+ [periplasm] + Potassium [periplasm] → Cadmium [periplasm] + H+ [cytosol] + Potassium [cytosol]
   Genes: k141_48_41 or (k141_48_41 and k141_4_49) or (k141_48_41 and k141_53_7) or (k141_48_41 and k141_4_49 and k141_53_7)
   MetaNetX MNXR96498

201. Ammonium transport out via K+ antiport (periplasm)
   Potassium [cytosol] + Ammonium [periplasm] → Potassium [periplasm] + Ammonium [cytosol]
   Genes: k141_97_106
   MetaNetX MNXR101952

202. Cobalt transport out via proton antiporter (periplasm)
   Co2+ [cytosol] + H+ [periplasm] + Potassium [periplasm] → Co2+ [periplasm] + H+ [cytosol] + Potassium [cytosol]
   Genes: k141_48_41 or (k141_48_41 and k141_4_49) or (k141_48_41 and k141_53_7) or (k141_48_41 and k141_4_49 and k141_53_7)
   MetaNetX MNXR96822

203. Iron(II) transport out via antiport (periplasm)
   Fe2+ [cytosol] + H+ [periplasm] + Potassium [periplasm] → Fe2+ [periplasm] + H+ [cytosol] + Potassium [cytosol]
   Genes: k141_48_41 or (k141_48_41 and k141_4_49) or (k141_48_41 and k141_53_7) or (k141_48_41 and k141_4_49 and k141_53_7)
   MetaNetX MNXR99507

204. Iron (II) transport via ABC system (GTP) (periplasm)
   Fe2+ [periplasm] + GTP [cytosol] + H2O [cytosol] → Fe2+ [cytosol] + GDP [cytosol] + H+ [cytosol] + Phosphate [cytosol]
   Genes: k141_97_66
   MetaNetX MNXR99502

205. H+/K+ gastric/non-gastric P-ATPase and ABC ATPase (periplasm), EC 3.6.3.10, 3.6.3.12
   ATP [cytosol] + H2O [cytosol] + Potassium [periplasm] → ADP [cytosol] + H+ [periplasm] + Potassium [cytosol] + Phosphate [cytosol]
   Genes: k141_43_135 and k141_43_136
   Rhea 16777, 16778; MetaNetX MNXR100657

206. Nickel transport out via antiport (periplasm)
   H+ [periplasm] + Potassium [periplasm] + Nickel [cytosol] → H+ [cytosol] + Potassium [cytosol] + Nickel [periplasm]
   Genes: k141_48_41 or (k141_48_41 and k141_4_49) or (k141_48_41 and k141_53_7) or (k141_48_41 and k141_4_49 and k141_53_7)
   MetaNetX MNXR101957

207. Zinc transport out via antiport (periplasm)
   H+ [periplasm] + Potassium [periplasm] + Zinc [cytosol] → H+ [cytosol] + Potassium [cytosol] + Zinc [periplasm]
   Genes: k141_48_41 or (k141_48_41 and k141_4_49) or (k141_48_41 and k141_53_7) or (k141_48_41 and k141_4_49 and k141_53_7)
   MetaNetX MNXR105279

208. D-carnitine transport via ABC system (periplasm)
   ATP [cytosol] + D-Carnitine [periplasm] + H2O [cytosol] → ADP [cytosol] + D-Carnitine [cytosol] + H+ [cytosol] + Phosphate [cytosol]
   Genes: k141_43_130 and k141_43_131
   MetaNetX MNXR96902

209. L-carnitine/D-carnitine antiporter (periplasm)
   D-Carnitine [cytosol] + L-Carnitine [periplasm] → D-Carnitine [periplasm] + L-Carnitine [cytosol]
   MetaNetX MNXR96909

210. Chromate transport via ABC system (periplasm)
   ATP [cytosol] + Chromate [periplasm] + H2O [cytosol] → ADP [cytosol] + Chromate [cytosol] + H+ [cytosol] + Phosphate [cytosol]
   Genes: k141_23_53 or (k141_23_53 and k141_9_17)
   MetaNetX MNXR96912

211. Chromate transport out via proton antiport (cytoplasm to periplasm)
   Chromate [cytosol] + H+ [periplasm] → Chromate [periplasm] + H+ [cytosol]
   Genes: k141_18_75
   MetaNetX MNXR96913

212. L-cysteine export via ABC system (cytoplasm to periplasm), EC 3.6.3.21
   ATP [cytosol] + L-Cysteine [cytosol] + H2O [cytosol] → ADP [cytosol] + L-Cysteine [periplasm] + H+ [cytosol] + Phosphate [cytosol]
   Genes: k141_91_124 or (k141_4_66 and k141_91_344) or (k141_51_5 and k141_91_344) or (k141_91_122 and k141_91_344) or (k141_91_124 and k141_91_344)
   Rhea 29783, 29784; MetaNetX MNXR97026

213. L-cysteine uptake via ABC system (periplasm), EC 3.6.3.21
   ATP [cytosol] + L-Cysteine [periplasm] + H2O [cytosol] → ADP [cytosol] + L-Cysteine [cytosol] + H+ [cytosol] + Phosphate [cytosol]
   Genes: k141_102_35 or k141_23_53
   Rhea 29783, 29784; MetaNetX MNXR97025

214. D-arabinose transport via ABC system (periplasm)
   D Arabinose [periplasm] + ATP [cytosol] + H2O [cytosol] → ADP [cytosol] + D Arabinose [cytosol] + H+ [cytosol] + Phosphate [cytosol]
   Genes: k141_91_338
   MetaNetX MNXR95934

215. D-arabinose transport via proton antiport (periplasm)
   D Arabinose [cytosol] + H+ [periplasm] → D Arabinose [periplasm] + H+ [cytosol]
   MetaNetX MNXR97149

216. D-arabinose transport via proton symport (periplasm)
   D Arabinose [periplasm] + H+ [periplasm] → D Arabinose [cytosol] + H+ [cytosol]
   Genes: k141_96_90
   MetaNetX MNXR97148

217. Glycine betaine transport via ABC system (periplasm)
   ATP [cytosol] + Glycine betaine [periplasm] + H2O [cytosol] → ADP [cytosol] + Glycine betaine [cytosol] + H+ [cytosol] + Phosphate [cytosol]
   Genes: k141_43_131 or (k141_43_130 and k141_43_131) or (k141_43_129 and k141_43_130 and k141_43_131)
   Rhea 32783, 32784; MetaNetX MNXR100314

218. Glycine betaine transport via proton antiport (periplasm)
   Glycine betaine [cytosol] + H+ [periplasm] → Glycine betaine [periplasm] + H+ [cytosol]

219. Glycine transport in via sodium symport (periplasm)
   Glycine [periplasm] + Sodium [periplasm] → Glycine [cytosol] + Sodium [cytosol]
   Genes: k141_53_62
   MetaNetX MNXR100351

220. Glycine transport via facillitated diffusion
   Glycine [cytosol] ⇌ Glycine [periplasm]

221. Manganese transport in via permease (no H+)
   Manganese [cytosol] → Manganese [periplasm]
   Genes: k141_91_247

222. Manganese (Mn+2) transport in via proton symport (periplasm)
   H+ [periplasm] + Manganese [periplasm] → H+ [cytosol] + Manganese [cytosol]
   Genes: k141_4_29 or k141_91_403
   Rhea 29007, 29008; MetaNetX MNXR101681

223. Protoheme transport via ABC system  periplasm to cytosol
   ATP [cytosol] + H2O [cytosol] + Protoheme [periplasm] → ADP [cytosol] + H+ [cytosol] + Protoheme [cytosol] + Phosphate [cytosol]
   Genes: k141_105_22 and k141_91_409

224. Protoheme transport via ABC system (periplasm), EC 3.6.3.41
   ATP [cytosol] + H2O [cytosol] + Protoheme [cytosol] → ADP [cytosol] + H+ [cytosol] + Protoheme [periplasm] + Phosphate [cytosol]
   Genes: k141_48_116 or k141_50_72
   Rhea 19261, 19262; MetaNetX MNXR102624

225. Uracil transport in via proton symport (periplasm)
   H+ [periplasm] + Uracil [periplasm] → H+ [cytosol] + Uracil [cytosol]
   Genes: k141_91_147
   Rhea 29239, 29240; MetaNetX MNXR105148

226. Uracil export via facillitated diffusion (periplasm)
   Uracil [cytosol] → Uracil [periplasm]

Subsystem: Transport, Inner Membrane